Clostridium leptum DSM 753 (cgj-tang/MAMBO_MCMC_run): Tyrosine, Tryptophan, and Phenylalanine Metabolism
Organism: [Clostridium] leptum DSM 753
17 reactions and 18 genes.
The model file names no subsystems; reactions are grouped by the subsystem or pathway that their identifiers have in BiGG, VMH, KEGG or MetaCyc, so a group may be only a fragment of its pathway.

1. 3-deoxy-D-arabino-heptulosonate 7-phosphate synthetase, EC 4.1.2.15
   D-Erythrose 4-phosphate + H2O + Phosphoenolpyruvate → 2-Dehydro-3-deoxy-D-arabino-heptonate 7-phosphate + phosphate  (cytosol)
   Genes: 0000000.0.peg.1149 or 0000000.0.peg.2916

2. 3-dehydroquinate synthase, EC 4.2.3.4
   2-Dehydro-3-deoxy-D-arabino-heptonate 7-phosphate → 3-Dehydroquinate + phosphate  (cytosol)
   Genes: 0000000.0.peg.2914

3. 3-dehydroquinate dehydratase, irreversible, EC 4.2.1.10
   3-Dehydroquinate → 3-Dehydroshikimate + H2O  (cytosol)
   Genes: 0000000.0.peg.2559

4. shikimate dehydrogenase, EC 1.1.1.25
   3-Dehydroshikimate + H+ + NADPH ⇌ NADP+ + Shikimate  (cytosol)
   Genes: 0000000.0.peg.2919

5. shikimate kinase, EC 2.7.1.71
   ATP + Shikimate → ADP + H+ + Shikimate 5-phosphate  (cytosol)
   Genes: 428125.8.peg.2918

6. 3-phosphoshikimate 1-carboxyvinyltransferase, EC 2.5.1.19
   Phosphoenolpyruvate + Shikimate 5-phosphate ⇌ 5-O-(1-Carboxyvinyl)-3-phosphoshikimate + phosphate  (cytosol)
   Genes: 428125.8.peg.2913

7. chorismate synthase, EC 4.2.3.5
   5-O-(1-Carboxyvinyl)-3-phosphoshikimate → chorismate + phosphate  (cytosol)
   Genes: 428125.8.peg.2912

8. anthranilate synthase, EC 4.1.3.27
   chorismate + L-glutamine → anthranilate + L-glutamate(1-) + H+ + pyruvate  (cytosol)
   Genes: 428125.8.peg.1288 and 428125.8.peg.1290

9. anthranilate phosphoribosyltransferase, EC 2.4.2.18
   anthranilate + 5-Phospho-alpha-D-ribose 1-diphosphate → Diphosphate + N-(5-Phospho-D-ribosyl)anthranilate  (cytosol)
   Genes: 428125.8.peg.1287

10. phenylalanine transaminase, EC 2.6.1.58
   2-Oxoglutarate + L-phenylalanine ⇌ L-glutamate(1-) + keto-phenylpyruvate  (cytosol)
   Genes: 0000000.0.peg.2304

11. tyrosine transaminase, EC 2.6.1.5
   2-Oxoglutarate + L-tyrosine ⇌ 3-(4-hydroxyphenyl)pyruvate + L-glutamate(1-)  (cytosol)
   Genes: 0000000.0.peg.2304

12. chorismate mutase, EC 5.4.99.5
   chorismate → Prephenate  (cytosol)
   Genes: 428125.8.peg.2911

13. prephenate dehydrogenase, EC 1.3.1.12
   NAD+ + Prephenate → 3-(4-hydroxyphenyl)pyruvate + CO2 + NADH  (cytosol)
   Genes: 428125.8.peg.2915

14. PrephenateNADP+ oxidoreductase(decarboxylating), EC 1.3.1.13
   NADP+ + Prephenate → 3-(4-hydroxyphenyl)pyruvate + CO2 + NADPH  (cytosol)
   Genes: 0000000.0.peg.2915

15. prephenate dehydratase, EC 4.2.1.51
   H+ + Prephenate → CO2 + H2O + keto-phenylpyruvate  (cytosol)
   Genes: 428125.8.peg.2911

16. indole-3-glycerol-phosphate synthase, EC 4.1.1.48
   1-(2-Carboxyphenylamino)-1-deoxy-D-ribulose 5-phosphate + H+ → C-(3-Indolyl)-glycerol 3-phosphate + CO2 + H2O  (cytosol)
   Genes: 428125.8.peg.1286

17. tryptophan synthase (indoleglycerol phosphate), EC 4.2.1.20
   C-(3-Indolyl)-glycerol 3-phosphate + L-serine → Glyceraldehyde 3-phosphate + H2O + L-tryptophan  (cytosol)
   Genes: 428125.8.peg.1283 and 428125.8.peg.1284